GCF_964248465.1 (pascalaldo/bigg_models_data): Riboflavin metabolism
Organism: an organism or community that the file does not name
3 reactions and 5 genes.
The model file names no subsystems; reactions are grouped by the subsystem or pathway that their identifiers have in BiGG, VMH, KEGG or MetaCyc, so a group may be only a fragment of its pathway.

1. Acid phosphatase (FMN) (ACP1_FMN), EC 3.1.3.102, 3.1.3.2
   FMN C17H19N4O9P + H2O -> Phosphate + Riboflavin C17H20N4O6  (cytosol)
   Genes: CLOINNGCF_964248465_06010 or CLOINNGCF_964248465_10775 or CLOINNGCF_964248465_17435

2. GTP cyclohydrolase II (GTPCII)
   GTP + 3 H2O -> 2 5 Diamino 6 hydroxy 4 5 phosphoribosylamino pyrimidine + Formate + 2 H+ + Diphosphate  (cytosol)
   Genes: CLOINNGCF_964248465_06905

3. Diaminohydroxyphosphoribosylaminopyrimidine deaminase (DHPPDA)
   2 5 Diamino 6 hydroxy 4 5 phosphoribosylamino pyrimidine + H2O + H+ -> 5-Amino-6-(5'-phosphoribosylamino)uracil + Ammonium  (cytosol)
   Genes: CLOINNGCF_964248465_06915

Genes: CLOINNGCF_964248465_06010, CLOINNGCF_964248465_10775, CLOINNGCF_964248465_17435, CLOINNGCF_964248465_06915, CLOINNGCF_964248465_06905